One subsystem of AGORA2 Aggregatibacter aphrophilus NJ8700, a genome-scale metabolic model of Aggregatibacter aphrophilus NJ8700, version 2.01: 18 reactions and 5 genes.

1. Hydrolysis of L-alanyl-L-aspartate, EC 3.4.11.23
   L-alanyl-L-aspartate + H2O <-> L-alanine + L-aspartate  (cytosol)
   Genes: g.2675.peg.1735 or g.2675.peg.1429 or g.2675.peg.1323 or g.2675.peg.256 or g.2675.peg.1069
   MetaNetX MNXR63966

2. Hydrolysis of L-alanyl-L-glutamine, EC 3.4.11.23
   L-alanyl-L-glutamine + H2O <-> L-alanine + L-glutamine  (cytosol)
   Genes: g.2675.peg.1735 or g.2675.peg.1429 or g.2675.peg.1323 or g.2675.peg.256 or g.2675.peg.1069
   MetaNetX MNXR63967

3. Hydrolysis of L-alanyl-L-glutamate, EC 3.4.11.23
   L-alanyl-L-glutamate + H2O <-> L-alanine + L-glutamate  (cytosol)
   Genes: g.2675.peg.1735 or g.2675.peg.1429 or g.2675.peg.1323 or g.2675.peg.256 or g.2675.peg.1069
   MetaNetX MNXR46338

4. Hydrolysis of L-alanylglycine, EC 3.4.11.23
   L-alanylglycine + H2O <-> L-alanine + Glycine  (cytosol)
   Genes: g.2675.peg.1735 or g.2675.peg.1429 or g.2675.peg.1323 or g.2675.peg.256 or g.2675.peg.1069
   MetaNetX MNXR63968

5. Hydrolysis of L-alanyl-L-histidine, EC 3.4.11.23
   L-alanyl-L-histidine + H2O <-> L-alanine + L-histidine  (cytosol)
   Genes: g.2675.peg.1735 or g.2675.peg.1429 or g.2675.peg.1323 or g.2675.peg.256 or g.2675.peg.1069
   MetaNetX MNXR63969

6. Hydrolysis of L-alanyl-L-leucine, EC 3.4.11.23
   L-alanyl-L-leucine + H2O <-> L-alanine + L-leucine  (cytosol)
   Genes: g.2675.peg.1735 or g.2675.peg.1429 or g.2675.peg.1323 or g.2675.peg.256 or g.2675.peg.1069
   MetaNetX MNXR14387

7. Hydrolysis of L-alanyl-L-threonine, EC 3.4.11.23
   L-alanyl-L-threonine + H2O <-> L-alanine + L-threonine  (cytosol)
   Genes: g.2675.peg.1735 or g.2675.peg.1429 or g.2675.peg.1323 or g.2675.peg.256 or g.2675.peg.1069
   MetaNetX MNXR80879

8. Hydrolysis of L-methionyl-L-alanine, EC 3.4.11.23
   H2O + L-methionyl-L-alanine <-> L-alanine + L-methionine  (cytosol)
   Genes: g.2675.peg.1735 or g.2675.peg.1429 or g.2675.peg.1323 or g.2675.peg.256 or g.2675.peg.1069
   MetaNetX MNXR80876

9. Hydrolysis of Glycyl-L-methionine, EC 3.4.11.23
   Glycyl-L-methionine + H2O <-> Glycine + L-methionine  (cytosol)
   Genes: g.2675.peg.1735 or g.2675.peg.1429 or g.2675.peg.1323 or g.2675.peg.256 or g.2675.peg.1069
   MetaNetX MNXR63965

10. Hydrolysis of Glycyl-L-asparagine, EC 3.4.11.23
   Glycyl-L-asparagine + H2O <-> L-asparagine + Glycine  (cytosol)
   Genes: g.2675.peg.1735 or g.2675.peg.1429 or g.2675.peg.1323 or g.2675.peg.256 or g.2675.peg.1069
   MetaNetX MNXR63971

11. Hydrolysis of Glycyl-L-aspartate, EC 3.4.11.23
   Glycyl-L-aspartate + H2O <-> L-aspartate + Glycine  (cytosol)
   Genes: g.2675.peg.1735 or g.2675.peg.1429 or g.2675.peg.1323 or g.2675.peg.256 or g.2675.peg.1069
   MetaNetX MNXR63975

12. Hydrolysis of Glycyl-L-glutamine, EC 3.4.11.23
   Glycyl-L-glutamine + H2O <-> L-glutamine + Glycine  (cytosol)
   Genes: g.2675.peg.1735 or g.2675.peg.1429 or g.2675.peg.1323 or g.2675.peg.256 or g.2675.peg.1069
   MetaNetX MNXR63972

13. Hydrolysis of Glycyl-L-glutamate, EC 3.4.11.23
   Glycyl-L-glutamate + H2O <-> L-glutamate + Glycine  (cytosol)
   Genes: g.2675.peg.1735 or g.2675.peg.1429 or g.2675.peg.1323 or g.2675.peg.256 or g.2675.peg.1069
   MetaNetX MNXR63973

14. Hydrolysis of Glycylleucine, EC 3.4.11.2
   Glycylleucine + H2O <-> Glycine + L-leucine  (cytosol)
   Genes: g.2675.peg.1735 or g.2675.peg.1429 or g.2675.peg.1323 or g.2675.peg.256 or g.2675.peg.1069
   MetaNetX MNXR100349

15. Hydrolysis of Glycylphenylalanine, EC 3.4.11.2
   Glycylphenylalanine + H2O <-> Glycine + L-phenylalanine  (cytosol)
   Genes: g.2675.peg.1735 or g.2675.peg.1429 or g.2675.peg.1323 or g.2675.peg.256 or g.2675.peg.1069
   MetaNetX MNXR100357

16. Hydrolysis of Prolylglycine, EC 3.4.13.18
   Glycylproline + H2O <-> Glycine + L-proline  (cytosol)
   Genes: g.2675.peg.1735 or g.2675.peg.1429 or g.2675.peg.1323 or g.2675.peg.256 or g.2675.peg.1069
   MetaNetX MNXR100360

17. Hydrolysis of Glycyl-L-tyrosine, EC 3.4.11.23
   Glycyl-L-tyrosine + H2O <-> Glycine + L-tyrosine  (cytosol)
   Genes: g.2675.peg.1735 or g.2675.peg.1429 or g.2675.peg.1323 or g.2675.peg.256 or g.2675.peg.1069
   MetaNetX MNXR29607

18. Gly-Cys aminopeptidase
   Gly-Cys + H2O -> L-cysteine + Glycine  (cytosol)
   Genes: g.2675.peg.1735 or g.2675.peg.1429 or g.2675.peg.1323 or g.2675.peg.256 or g.2675.peg.1069
   MetaNetX MNXR29604

Subsystem: Peptide metabolism